# Cardiolipin Biosynthesis CL(10:0/16:1(11Z)/16:1(11Z)/20:1(11Z)) (PW005331)

Organism: Saccharomyces cerevisiae S288C
Source: YMDB

## Reactions of these enzymes among the pathway's metabolites
1. PA(10:0/16:1(11Z)) + Hydrogen Ion + Cytidine triphosphate => Pyrophosphate + CDP-DG(10:0/16:1(11Z)); enzyme: Phosphatidate cytidylyltransferase (CDS1), Phosphatidate cytidylyltransferase, mitochondrial (TAM41)
2. CDP-DG(10:0/16:1(11Z)) + Glycerol 3-phosphate => PGP(16:0/16:0) + Hydrogen Ion + Cytidine monophosphate; enzyme: CDP-diacylglycerol--glycerol-3-phosphate 3-phosphatidyltransferase (PGS1)
3. PGP(16:0/16:0) + water => phosphate + PG(16:0/16:0); enzyme: Phosphatidylglycerophosphatase GEP4, mitochondrial (GEP4)
4. PG(16:0/16:0) + CDP-DG(16:1(11Z)/20:1(11Z)) => Cytidine monophosphate + Hydrogen Ion + CL(10:0/16:1(11Z)/16:1(11Z)/20:1(11Z)); enzyme: Cardiolipin synthase (CRD1)
5. CL(10:0/16:1(11Z)/16:1(11Z)/20:1(11Z)) => 1-MLCL(0:0/16:0/16:0/16:0); enzyme: Cld1p (N1P9W4)
6. 2-MLCL(16:0/16:0/16:0/0:0) => CL(10:0/16:1(11Z)/16:1(11Z)/20:1(11Z)); enzyme: Taz1p (N1NWI7)

## Proteins
Probable 1-acyl-sn-glycerol-3-phosphate acyltransferase (SLC1, YDL052C, P33333); Glycerol-3-phosphate O-acyltransferase 1 (GPT1, YBL011W, P32784); Glycerol-3-phosphate O-acyltransferase 2 (GPT2, YKR067W, P36148); Lysophospholipid acyltransferase (ALE1, YOR175C, Q08548); CDP-diacylglycerol--glycerol-3-phosphate 3-phosphatidyltransferase (PGS1, YCL004W, P25578); Phosphatidate cytidylyltransferase (CDS1, YBR029C, P38221); Cardiolipin synthase (CRD1, YDL142C, Q07560); Lipase 5 (TGL5, YOR081C, Q12043); Lipase 4 (TGL4, YKR089C, P36165); Phosphatidylglycerophosphatase GEP4, mitochondrial (GEP4, YHR100C, P38812); Taz1p (N1NWI7); Cld1p (N1P9W4); Mitochondrial distribution and morphology protein 35 (MDM35, YKL053C-A, O60200); Mitochondrial distribution and morphology protein 10 (MDM10, YAL010C, P18409); Maintenance of mitochondrial morphology protein 1 (MMM1, YLL006W, P41800); Mitochondrial distribution and morphology protein 34 (MDM34, YGL219C, P53083); Phosphatidate cytidylyltransferase, mitochondrial (TAM41, YGR046W, P53230); Protein UPS1, mitochondrial (UPS1, YLR193C, Q05776); Lysophosphatidic acid:oleoyl-CoA acyltransferase 1 (LOA1, YPR139C, Q06508); Mitochondrial distribution and morphology protein 12 (MDM12, YOL009C, Q92328)

## Metabolites
Coenzyme A; Glycerol 3-phosphate; Pyrophosphate; LPA(16:0/0:0); Cytidine triphosphate; Palmityl-CoA; Dihydroxyacetone phosphate; Cytidine monophosphate; NADPH; NADP; hexadec-2-enoyl-CoA; palmitoyl-CoA; hydron; water; phosphate; PA(16:0/16:1(9Z)); CL(10:0/16:1(11Z)/16:1(11Z)/20:1(11Z)); 1-MLCL(0:0/16:0/16:0/16:0); 2-MLCL(16:0/16:0/16:0/0:0); CDP-DG(10:0/16:1(11Z)); CDP-DG(16:1(11Z)/20:1(11Z)); PA(10:0/16:1(11Z)); PGP(16:0/16:0); PG(16:0/16:0); Glycerone phosphate